Fusarium_graminearum_carvefungi_52biomass_shared_interface (JorgeAEP/JorgeEspejel_MasterThesis): Citrate cycle (TCA cycle)
Organism: Fusarium graminearum
13 reactions and 13 genes.
The model file names no subsystems; reactions are grouped by the subsystem or pathway that their identifiers have in BiGG, VMH, KEGG or MetaCyc, so a group may be only a fragment of its pathway.

- (S)-malate + NAD(1-) <-> H+ + NADH(2-) + oxaloacetate(2-) in the cytosol. (S)-malate:NAD+ oxidoreductase (1.1.1.37|1.1.1.299), encoded by XP_011318437.1 or XP_011318385.1.
- (S)-malate + NAD(1-) <-> H+ + NADH(2-) + oxaloacetate(2-) in the peroxisome. (S)-malate:NAD+ oxidoreductase (1.1.1.37|1.1.1.299), encoded by XP_011318437.1 or XP_011318385.1.
- acetyl-CoA(4-) + H2O + oxaloacetate(2-) -> citrate(3-) + coenzyme A(4-) + H+ in the peroxisome. acetyl-CoA:oxaloacetate C-acetyltransferase (thioester-hydrolysing) (2.3.3.1|2.3.3.3|2.3.3.16), encoded by XP_011317224.1 or FGSG_02352.
- ATP(4-) + citrate(3-) + coenzyme A(4-) -> acetyl-CoA(4-) + ADP(3-) + oxaloacetate(2-) + phosphate in the cytosol. acetyl-CoA:oxaloacetate C-acetyltransferase [(pro-S)-carboxymethyl-forming. ADP-phosphorylating] (2.3.3.8), encoded by XP_011324658.1.
- ADP(3-) + phosphate + succinyl-CoA -> ATP(4-) + coenzyme A(4-) + succinate(2-) in the mitochondrion. Succinate:CoA ligase (ADP-forming) (6.2.1.5), encoded by XP_011325501.1.
- ubiquinone-6 + succinate(2-) -> fumarate(2-) + ubiquinol-6 in the mitochondrion. Complex II (1.3.5.1) (EC 1.3.5.4), encoded by XP_011327122.1.
- fumarate(2-) + H2O -> (S)-malate in the mitochondrion. (S)-malate hydro-lyase (fumarate-forming) (4.2.1.2), encoded by XP_011320020.1.
- (S)-malate + NAD(1-) <-> H+ + NADH(2-) + oxaloacetate(2-) in the mitochondrion. (S)-malate:NAD+ oxidoreductase (1.1.1.37|1.1.1.299), encoded by XP_011318437.1 or XP_011318385.1.
- acetyl-CoA(4-) + H2O + oxaloacetate(2-) -> citrate(3-) + coenzyme A(4-) + H+ in the mitochondrion. acetyl-CoA:oxaloacetate C-acetyltransferase (thioester-hydrolysing) (2.3.3.1|2.3.3.3|2.3.3.16), encoded by XP_011317224.1 or FGSG_02352.
- citrate(3-) -> cis-aconitate(3-) + H2O in the mitochondrion. citrate hydro-lyase (cis-aconitate-forming) (4.2.1.3), encoded by XP_011319145.1 or XP_011327798.1.
- cis-aconitate(3-) + H2O <-> isocitric acid in the mitochondrion. isocitrate hydro-lyase (cis-aconitate-forming) (4.2.1.3), encoded by XP_011319145.1 or XP_011327798.1.
- isocitric acid + NAD(1-) -> 2-oxoglutarate + CO2 + NADH(2-) in the mitochondrion. isocitrate:NAD+ oxidoreductase (decarboxylating) (1.1.1.41|1.1.1.286), encoded by XP_011328131.1 or XP_011324315.1.
- ATP(4-) + hydrogencarbonate + pyruvate -> ADP(3-) + H+ + oxaloacetate(2-) + phosphate in the cytosol. Pyruvate:carbon-dioxide ligase (ADP-forming) (6.4.1.1), encoded by XP_011326775.1.